Histidine metabolism in Lactobacillus taiwanensis
Subsystem of Lactobacillus taiwanensis strain 111u (Tjmoutinho/Lactobacillus), a genome-scale metabolic model of Lactobacillus taiwanensis. It holds 4 reactions and 4 genes.
The model file names no subsystems; reactions are grouped by the subsystem or pathway that their identifiers have in BiGG, VMH, KEGG or MetaCyc, so a group may be only a fragment of its pathway.

1. beta-Alanyl-N(pai)-methyl-L-histidine hydrolase (rxn02353_c), EC 3.4.13.20, 3.4.13.5
   H2O + Anserine ⇌ beta-Alanine + 1-Methylhistidine  (cytosol)
   Genes: 508451_._15_._peg_._1069

2. N-Formyl-L-aspartate amidohydrolase (rxn00376_c), EC 3.5.1.15, 3.5.1.8
   H2O + N-Formyl-L-aspartate ⇌ L-Aspartate + Formate  (cytosol)
   Genes: 508451_._15_._peg_._509

3. L-histidine carboxy-lyase (histamine-forming) (rxn00866_c), EC 4.1.1.22, 4.1.1.28
   H+ + L-Histidine ⇌ CO2 + Histamine  (cytosol)
   Genes: 508451_._15_._peg_._508

4. 5-Formiminotetrahydrofolate:L-glutamate N-formiminotransferase (rxn01641_c), EC 2.1.2.5
   L-Glutamate + 5-Formiminotetrahydrofolate ⇌ Tetrahydrofolate + N-Formimino-L-glutamate  (cytosol)
   Genes: 508451_._15_._peg_._654

Genes: 508451_._15_._peg_._1069, 508451_._15_._peg_._509, 508451_._15_._peg_._508, 508451_._15_._peg_._654